AGORA2 Staphylococcus aureus M0513: Transport, extracellular (part 1 of 2)
Organism: Staphylococcus aureus M0513
183 reactions and 147 genes.

1. 2-Oxobutanoate transport via proton symport, reversible (2OBUTt2r)
   2-Oxobutanoate [extracellular space] + H+ [extracellular space] ⇌ 2-Oxobutanoate [cytosol] + H+ [cytosol]

2. Acetaldehyde Reversible Transport (ACALDt)
   Acetaldehyde [extracellular space] ⇌ Acetaldehyde [cytosol]

3. N-Acetyl-D-glucosamine transport via PEP:Pyr PTS (ACGApts), EC 2.7.1.69
   N-acetyl-D-glucosamine [extracellular space] + Phosphoenolpyruvate [cytosol] → N-acetyl-D-glucosamine 6-phosphate(2-) [cytosol] + Pyruvate [cytosol]
   Genes: unknown gene and UIG_RS07460 and (UIG_RS17480 or UIG_RS11265) and (UIG_RS11265 or UIG_RS17480)

4. N-acetylneuraminic acid uptake via ABC transporter (ACNAMabc)
   N-acetylneuraminate [extracellular space] + ATP [cytosol] + H2O [cytosol] → N-acetylneuraminate [cytosol] + ADP [cytosol] + H+ [cytosol] + phosphate [cytosol]

5. R acetoin diffusion (ACTNdiff)
   (R)-Acetoin [extracellular space] ⇌ (R)-Acetoin [cytosol]

6. acetate transporter (ACtr)
   Acetate [extracellular space] ⇌ Acetate [cytosol]

7. Adenosine Transport Cnt3 (ADNCNT3tc)
   Adenosine [extracellular space] + H+ [extracellular space] ⇌ Adenosine [cytosol] + H+ [cytosol]
   Genes: UIG_RS09995

8. 2-oxoglutarate reversible transport via symport (AKGt2r)
   2-Oxoglutarate [extracellular space] + H+ [extracellular space] ⇌ 2-Oxoglutarate [cytosol] + H+ [cytosol]
   Genes: UIG_RS12550

9. L-alanyl-L-aspartate transport via ABC system (ALAASPabc)
   L-alanyl-L-aspartate [extracellular space] + ATP [cytosol] + H2O [cytosol] → ADP [cytosol] + L-alanyl-L-aspartate [cytosol] + H+ [cytosol] + phosphate [cytosol]
   Genes: (UIG_RS07955 or UIG_RS07985) or (UIG_RS07995 or UIG_RS07945) or (UIG_RS07960 or UIG_RS07990) or UIG_RS13605 or (UIG_RS07965 or UIG_RS07980 or UIG_RS11405 or UIG_RS07975)

10. L-alanyl-L-glutamine transport via ABC system (ALAGLNabc)
   L-alanyl-L-glutamine [extracellular space] + ATP [cytosol] + H2O [cytosol] → ADP [cytosol] + L-alanyl-L-glutamine [cytosol] + H+ [cytosol] + phosphate [cytosol]
   Genes: (UIG_RS07955 or UIG_RS07985) or (UIG_RS07995 or UIG_RS07945) or (UIG_RS07990 or UIG_RS07960) or UIG_RS13605 or (UIG_RS07965 or UIG_RS07980 or UIG_RS11405 or UIG_RS07975)

11. L-alanyl-L-glutamate transport via ABC system (ALAGLUabc)
   L-alanyl-L-glutamate [extracellular space] + ATP [cytosol] + H2O [cytosol] → ADP [cytosol] + L-alanyl-L-glutamate [cytosol] + H+ [cytosol] + phosphate [cytosol]
   Genes: (UIG_RS07985 or UIG_RS07955) or (UIG_RS07995 or UIG_RS07945) or (UIG_RS07990 or UIG_RS07960) or UIG_RS13605 or (UIG_RS07965 or UIG_RS07980 or UIG_RS11405 or UIG_RS07975)

12. L-alanylglycine transport via ABC system (ALAGLYabc)
   L-alanylglycine [extracellular space] + ATP [cytosol] + H2O [cytosol] → ADP [cytosol] + L-alanylglycine [cytosol] + H+ [cytosol] + phosphate [cytosol]
   Genes: (UIG_RS07985 or UIG_RS07955) or (UIG_RS07945 or UIG_RS07995) or (UIG_RS07990 or UIG_RS07960) or UIG_RS13605 or (UIG_RS07965 or UIG_RS07980 or UIG_RS07975 or UIG_RS11405)

13. L-alanyl-L-histidine transport via ABC system (ALAHISabc)
   L-alanyl-L-histidine [extracellular space] + ATP [cytosol] + H2O [cytosol] → ADP [cytosol] + L-alanyl-L-histidine [cytosol] + H+ [cytosol] + phosphate [cytosol]
   Genes: (UIG_RS07985 or UIG_RS07955) or (UIG_RS07945 or UIG_RS07995) or (UIG_RS07960 or UIG_RS07990) or UIG_RS13605 or (UIG_RS07975 or UIG_RS11405 or UIG_RS07980 or UIG_RS07965)

14. L-alanyl-L-leucine transport via ABC system (ALALEUabc)
   L-alanyl-L-leucine [extracellular space] + ATP [cytosol] + H2O [cytosol] → ADP [cytosol] + L-alanyl-L-leucine [cytosol] + H+ [cytosol] + phosphate [cytosol]
   Genes: (UIG_RS07985 or UIG_RS07955) or (UIG_RS07945 or UIG_RS07995) or (UIG_RS07960 or UIG_RS07990) or UIG_RS13605 or (UIG_RS11405 or UIG_RS07975 or UIG_RS07980 or UIG_RS07965)

15. Transport of Alanine via Pat4 (ALAPAT4te)
   L-alanine [extracellular space] ⇌ L-alanine [cytosol]
   Genes: 1158534.3.1958.peg or 1158534.3.2720.peg

16. L-alanyl-L-threonine transport via ABC system (ALATHRabc)
   L-alanyl-L-threonine [extracellular space] + ATP [cytosol] + H2O [cytosol] → ADP [cytosol] + L-alanyl-L-threonine [cytosol] + H+ [cytosol] + phosphate [cytosol]
   Genes: (UIG_RS07985 or UIG_RS07955) or (UIG_RS07945 or UIG_RS07995) or (UIG_RS07960 or UIG_RS07990) or UIG_RS13605 or (UIG_RS07980 or UIG_RS07965 or UIG_RS07975 or UIG_RS11405)

17. L-alanine transport in via proton symport (ALAt2)
   L-alanine [extracellular space] + H+ [extracellular space] → L-alanine [cytosol] + H+ [cytosol]
   Genes: UIG_RS05995

18. Alanine-Sodium Symporter (ALAt4)
   L-alanine [extracellular space] + Sodium [extracellular space] → L-alanine [cytosol] + Sodium [cytosol]
   Genes: UIG_RS07835

19. arbutin transport via PEP:Pyr PTS (ARBTpts)
   Arbutin [extracellular space] + Phosphoenolpyruvate [cytosol] → Arbutin 6-phosphate [cytosol] + Pyruvate [cytosol]
   Genes: unknown gene and UIG_RS07460 and unknown genes

20. L-arabinose transport via ABC system (ARBabc), EC 3.6.3.17
   L-arabinose [extracellular space] + ATP [cytosol] + H2O [cytosol] → ADP [cytosol] + L-arabinose [cytosol] + H+ [cytosol] + phosphate [cytosol]
   Genes: UIG_RS11525

21. arsenobetaine transport in via ABC system (ARSENBabc)
   Arsenobetaine [extracellular space] + ATP [cytosol] + H2O [cytosol] → ADP [cytosol] + Arsenobetaine [cytosol] + H+ [cytosol] + phosphate [cytosol]
   Genes: unknown gene and UIG_RS08845 and unknown gene

22. arsenobetaine transport in via proton symport (ARSENBt2)
   Arsenobetaine [extracellular space] + H+ [extracellular space] ⇌ Arsenobetaine [cytosol] + H+ [cytosol]
   Genes: UIG_RS14970 or UIG_RS06030

23. arsenite transport via diffusion (ASO3t)
   arsenite [extracellular space] ⇌ arsenite [cytosol]
   Genes: UIG_RS17235 or UIG_RS09205

24. Arsenate transport via permease (ASO4t)
   arsenate [extracellular space] ⇌ arsenate [cytosol]
   Genes: UIG_RS17235 or UIG_RS09205

25. L-aspartate transport via ABC system (ASPabc), EC 3.6.3.21
   L-aspartate [extracellular space] + ATP [cytosol] + H2O [cytosol] → ADP [cytosol] + L-aspartate [cytosol] + H+ [cytosol] + phosphate [cytosol]
   Genes: UIG_RS05875 and unknown genes

26. L-aspartate reversible transport via proton symport (ASPt2r)
   L-aspartate [extracellular space] + H+ [extracellular space] ⇌ L-aspartate [cytosol] + H+ [cytosol]
   Genes: UIG_RS13995

27. Biotin transport via ABC system (BTNabc)
   ATP [cytosol] + Biotin [extracellular space] + H2O [cytosol] → ADP [cytosol] + Biotin [cytosol] + H+ [cytosol] + phosphate [cytosol]

28. Benzamide transport via proton symport (BZAMt2r)
   Benzamide [extracellular space] + H+ [extracellular space] ⇌ Benzamide [cytosol] + H+ [cytosol]

29. beta-glucuronidase reaction product export Benzoate (BZte)
   benzoate [cytosol] → benzoate [extracellular space]

30. Calcium transport via proton antiport, irreversible (CAt4i)
   calcium(2+) [extracellular space] + H+ [cytosol] → calcium(2+) [cytosol] + H+ [extracellular space]

31. cadmium transport out via ABC system (CD2abc1), EC 3.6.3.3, 3.6.3.46
   ATP [cytosol] + Cadmium [cytosol] + H2O [cytosol] → ADP [cytosol] + Cadmium [extracellular space] + H+ [cytosol] + phosphate [cytosol]
   Genes: UIG_RS13215 or UIG_RS09115

32. L-cysteinylglycine transport via ABC system (CGLYabc)
   ATP [cytosol] + L-cysteinylglycine [extracellular space] + H2O [cytosol] → ADP [cytosol] + L-cysteinylglycine [cytosol] + H+ [cytosol] + phosphate [cytosol]
   Genes: (UIG_RS07955 or UIG_RS07985) or (UIG_RS07995 or UIG_RS07945) or (UIG_RS07990 or UIG_RS07960) or UIG_RS13605 or (UIG_RS07980 or UIG_RS07965 or UIG_RS07975 or UIG_RS11405)

33. choline transport via ABC system (CHLabc)
   ATP [cytosol] + Choline [extracellular space] + H2O [cytosol] → ADP [cytosol] + Choline [cytosol] + H+ [cytosol] + phosphate [cytosol]
   Genes: (UIG_RS13685 and UIG_RS13700 and UIG_RS13695 and UIG_RS13690) or UIG_RS08840

34. choline transport via proton symport, reversible (CHLt2r)
   Choline [extracellular space] + H+ [extracellular space] ⇌ Choline [cytosol] + H+ [cytosol]
   Genes: UIG_RS12955

35. Choline ABC transport (CHOLabc)
   ATP [cytosol] + Choline sulfate [extracellular space] + H2O [cytosol] → ADP [cytosol] + Choline sulfate [cytosol] + H+ [cytosol] + phosphate [cytosol]
   Genes: UIG_RS13695 and UIG_RS13690 and UIG_RS13700 and UIG_RS13685

36. CO2 Transporter via Diffusion (CO2t)
   CO2 [extracellular space] ⇌ CO2 [cytosol]

37. cobalt transport in/out via permease (no H+) (COBALTt5)
   Co2+ [cytosol] ⇌ Co2+ [extracellular space]
   Genes: UIG_RS14030 or UIG_RS14200

38. L-carnitine transport via ABC system (CRNabc)
   ATP [cytosol] + L-Carnitine [extracellular space] + H2O [cytosol] → ADP [cytosol] + L-Carnitine [cytosol] + H+ [cytosol] + phosphate [cytosol]
   Genes: UIG_RS13695 and UIG_RS13690 and UIG_RS13685 and UIG_RS13700

39. Crotono-betaine ABC transport (CTBTabc)
   ATP [cytosol] + crotonobetaine [extracellular space] + H2O [cytosol] → ADP [cytosol] + crotonobetaine [cytosol] + H+ [cytosol] + phosphate [cytosol]
   Genes: unknown genes and UIG_RS08845

40. L-cysteine reversible transport via proton symport (CYSt2r)
   L-cysteine [extracellular space] + H+ [extracellular space] ⇌ L-cysteine [cytosol] + H+ [cytosol]

41. cytidine transport in via proton symport (CYTDt2)
   Cytidine [extracellular space] + H+ [extracellular space] → Cytidine [cytosol] + H+ [cytosol]
   Genes: UIG_RS09995

42. Cytidine Transport in via Sodium Symport (CYTDt4)
   Cytidine [extracellular space] + Sodium [extracellular space] → Cytidine [cytosol] + Sodium [cytosol]
   Genes: UIG_RS11050

43. diacetyl transport out via proton antiport (DACTt3)
   Diacetyl [cytosol] + H+ [extracellular space] → Diacetyl [extracellular space] + H+ [cytosol]

44. deoxyadenosine transport in via proton symport reversible (DADNt2r)
   2-deoxyadenosine [extracellular space] + H+ [extracellular space] ⇌ 2-deoxyadenosine [cytosol] + H+ [cytosol]
   Genes: UIG_RS09995 and unknown gene

45. D-Alanine Transport via Proton Symport (DALAt2r)
   D-alanine [extracellular space] + H+ [extracellular space] ⇌ D-alanine [cytosol] + H+ [cytosol]
   Genes: (UIG_RS13735 or UIG_RS17625) or UIG_RS05995 or (unknown gene and (UIG_RS13735 or UIG_RS17625))

46. deoxycytidine transport in via proton symport reversible (DCYTt2r)
   Deoxycytidine [extracellular space] + H+ [extracellular space] ⇌ Deoxycytidine [cytosol] + H+ [cytosol]
   Genes: UIG_RS09995

47. Gemcitabine (2,2-difluorodeoxycytidine) Purine nucleoside ABC transporter (DFDCYTDabc)
   ATP [cytosol] + Gemcitabine [extracellular space] + H2O [cytosol] → ADP [cytosol] + Gemcitabine [cytosol] + H+ [cytosol] + phosphate [cytosol]

48. 2,2-Difluorodeoxyuridine export (DFDURIte)
   2,2-Difluorodeoxyuridine [cytosol] → 2,2-Difluorodeoxyuridine [extracellular space]

49. deoxyguanosine transport in via proton symport (DGSNt2)
   Deoxyguanosine [extracellular space] + H+ [extracellular space] → Deoxyguanosine [cytosol] + H+ [cytosol]
   Genes: UIG_RS09995

50. deoxyinosine transport in via proton symport (DINSt2)
   Deoxyinosine [extracellular space] + H+ [extracellular space] → Deoxyinosine [cytosol] + H+ [cytosol]
   Genes: UIG_RS09995

51. Deoxyribose transport via ABC system (DRIBabc)
   ATP [cytosol] + 2-deoxy-D-ribose [extracellular space] + H2O [cytosol] → ADP [cytosol] + 2-deoxy-D-ribose [cytosol] + H+ [cytosol] + phosphate [cytosol]
   Genes: unknown gene and UIG_RS11245 and unknown genes

52. d_Serine transport via proton symport (DSERt2r)
   H+ [extracellular space] + D-serine [extracellular space] ⇌ H+ [cytosol] + D-serine [cytosol]
   Genes: UIG_RS17625 or UIG_RS13735

53. deoxyuridine transport in via proton symport (DURIt2)
   Deoxyuridine [extracellular space] + H+ [extracellular space] → Deoxyuridine [cytosol] + H+ [cytosol]
   Genes: UIG_RS09995

54. D-Lactate Transport via Proton Symport (D_LACt2)
   H+ [extracellular space] + D-lactate [extracellular space] ⇌ H+ [cytosol] + D-lactate [cytosol]

55. ethanol reversible transport via proton symport (ETOHt2r)
   Ethanol [extracellular space] + H+ [extracellular space] ⇌ Ethanol [cytosol] + H+ [cytosol]

56. Fucose 1-phosphate transport via phosphate antiport (F1PPt)
   L-Fucose 1-phosphate [extracellular space] + 2 phosphate [cytosol] ⇌ L-Fucose 1-phosphate [cytosol] + 2 phosphate [extracellular space]
   Genes: UIG_RS11485

57. iron (II) transport via ABC system (FE2abc)
   ATP [cytosol] + Fe2+ [extracellular space] + H2O [cytosol] → ADP [cytosol] + Fe2+ [cytosol] + H+ [cytosol] + phosphate [cytosol]
   Genes: UIG_RS13100 or UIG_RS13250

58. iron (III) transport via ABC system (FE3abc), EC 3.6.3.30
   ATP [cytosol] + Fe3+ [extracellular space] + H2O [cytosol] → ADP [cytosol] + Fe3+ [cytosol] + H+ [cytosol] + phosphate [cytosol]

59. iron III transport (FE3t4)
   Fe3+ [extracellular space] → Fe3+ [cytosol]
   Genes: UIG_RS10910 and UIG_RS10905

60. Ferrichrome transport via ABC module (FECRMabc)
   ATP [cytosol] + Ferrichrome [extracellular space] + H2O [cytosol] → ADP [cytosol] + Ferrichrome [cytosol] + H+ [cytosol] + phosphate [cytosol]
   Genes: ((UIG_RS08790 or UIG_RS08785) and UIG_RS08780 and UIG_RS08775) or (unknown gene and UIG_RS09355 and unknown genes or (UIG_RS15020 and UIG_RS15015) or (UIG_RS11960 or UIG_RS07695 or UIG_RS15010)

61. iron (III) dicitrate transport via ABC system (FEDCabc)
   ATP [cytosol] + 2 Citrate [extracellular space] + Fe3+ [extracellular space] + H2O [cytosol] → ADP [cytosol] + 2 Citrate [cytosol] + Fe3+ [cytosol] + H+ [cytosol] + phosphate [cytosol]
   Genes: UIG_RS09550

62. formate transport in via proton symport (FORt2r)
   Formate [extracellular space] + H+ [extracellular space] ⇌ Formate [cytosol] + H+ [cytosol]
   Genes: UIG_RS13905 or UIG_RS11090

63. D-fructose transport via PEP:Pyr PTS (FRUpts)
   D-Fructose [extracellular space] + Phosphoenolpyruvate [cytosol] → D-Fructose 1-phosphate [cytosol] + Pyruvate [cytosol]
   Genes: UIG_RS08950 and unknown gene and UIG_RS08950 and UIG_RS07460 and UIG_RS08950

64. Glucose-6-phosphate transport via phosphate antiport (G6Pt6_2)
   D-Glucose 6-phosphate [extracellular space] + 2 phosphate [cytosol] → D-Glucose 6-phosphate [cytosol] + 2 phosphate [extracellular space]
   Genes: UIG_RS11485

65. Galactitol transport via PEP:Pyr PTS (GALTpts)
   galactitol [extracellular space] + Phosphoenolpyruvate [cytosol] → Galactitol 1-phosphate [cytosol] + Pyruvate [cytosol]
   Genes: UIG_RS11360 and UIG_RS07460 and unknown gene and UIG_RS11370 and UIG_RS11365

66. D-galactose transport via ABC system (GALabc), EC 3.6.3.17
   ATP [cytosol] + D-Galactose [extracellular space] + H2O [cytosol] → ADP [cytosol] + D-Galactose [cytosol] + H+ [cytosol] + phosphate [cytosol]

67. D-glucosamine transport via PEP:Pyr PTS (GAMpts)
   D-Glucosamine [extracellular space] + Phosphoenolpyruvate [cytosol] → D-Glucosamine 6-phosphate [cytosol] + Pyruvate [cytosol]
   Genes: unknown gene and UIG_RS07460

68. gbbtn[c] ABC transport (GBBTNabc)
   ATP [cytosol] + gamma-butyrobetaine [extracellular space] + H2O [cytosol] → ADP [cytosol] + gamma-butyrobetaine [cytosol] + H+ [cytosol] + phosphate [cytosol]
   Genes: unknown genes and UIG_RS08845

69. D-gluconate transport via proton symport, reversible (GLCNt2r)
   D-gluconate [extracellular space] + H+ [extracellular space] ⇌ D-gluconate [cytosol] + H+ [cytosol]
   Genes: UIG_RS13485

70. D-glucose transport via ABC system (GLCabc), EC 3.6.3.17
   ATP [cytosol] + D-glucose [extracellular space] + H2O [cytosol] → ADP [cytosol] + D-glucose [cytosol] + H+ [cytosol] + phosphate [cytosol]
   Genes: UIG_RS11525

71. D-glucose transport via PEP:Pyr PTS (GLCpts)
   D-glucose [extracellular space] + Phosphoenolpyruvate [cytosol] → D-Glucose 6-phosphate [cytosol] + Pyruvate [cytosol]
   Genes: ((UIG_RS05680 or UIG_RS11600 or UIG_RS13310) and (UIG_RS11600 or UIG_RS13310) and (UIG_RS11600 or UIG_RS13310)) or ((UIG_RS13310 or UIG_RS11600) and (UIG_RS13310 or UIG_RS11600 or UIG_RS05680) and UIG_RS07460 and unknown gene and (UIG_RS13310 or UIG_RS11600)) or (UIG_RS11380 and UIG_RS11380)

72. L-glutamine transport via ABC system (GLNabc), EC 3.6.3.21
   ATP [cytosol] + L-glutamine [extracellular space] + H2O [cytosol] → ADP [cytosol] + L-glutamine [cytosol] + H+ [cytosol] + phosphate [cytosol]
   Genes: 1158534.3.2548_24.peg or 1158534.3.341_25.peg

73. L-glutamate transport via ABC system (GLUabc), EC 3.6.3.21
   ATP [cytosol] + L-glutamate [extracellular space] + H2O [cytosol] → ADP [cytosol] + L-glutamate [cytosol] + H+ [cytosol] + phosphate [cytosol]
   Genes: (UIG_RS05875 and unknown genes or UIG_RS16785

74. L-glutamate transport via proton symport, reversible (GLUt2r)
   L-glutamate [extracellular space] + H+ [extracellular space] ⇌ L-glutamate [cytosol] + H+ [cytosol]
   Genes: UIG_RS13995

75. Glycyl-L-asparagine transport via ABC system (GLYASNabc)
   ATP [cytosol] + Glycyl-L-asparagine [extracellular space] + H2O [cytosol] → ADP [cytosol] + Glycyl-L-asparagine [cytosol] + H+ [cytosol] + phosphate [cytosol]
   Genes: (UIG_RS07955 or UIG_RS07985) or (UIG_RS07995 or UIG_RS07945) or (UIG_RS07990 or UIG_RS07960) or UIG_RS13605 or (UIG_RS07965 or UIG_RS07980 or UIG_RS11405 or UIG_RS07975)

76. Glycyl-L-aspartate transport via ABC system (GLYASPabc)
   ATP [cytosol] + Glycyl-L-aspartate [extracellular space] + H2O [cytosol] → ADP [cytosol] + Glycyl-L-aspartate [cytosol] + H+ [cytosol] + phosphate [cytosol]
   Genes: (UIG_RS07955 or UIG_RS07985) or (UIG_RS07995 or UIG_RS07945) or (UIG_RS07990 or UIG_RS07960) or UIG_RS13605 or (UIG_RS11405 or UIG_RS07975 or UIG_RS07980 or UIG_RS07965)

77. Glycine betaine transport via ABC system (GLYBabc)
   ATP [cytosol] + glycine betaine [extracellular space] + H2O [cytosol] → ADP [cytosol] + glycine betaine [cytosol] + H+ [cytosol] + phosphate [cytosol]
   Genes: unknown genes and UIG_RS08845) or UIG_RS08845

78. Glycine betaine transport via proton symport, reversible (GLYBt2r)
   glycine betaine [extracellular space] + H+ [extracellular space] ⇌ glycine betaine [cytosol] + H+ [cytosol]
   Genes: UIG_RS14970 or UIG_RS06030

79. glycerol-3-phosphate transport in via proton symport irreversible (GLYC3Pti)
   Glycerol 3-phosphate [extracellular space] + H+ [extracellular space] → Glycerol 3-phosphate [cytosol] + H+ [cytosol]
   Genes: UIG_RS10935

80. Gly-Cys ABC transporter (GLYCYSabc)
   ATP [cytosol] + Gly-Cys [extracellular space] + H2O [cytosol] → ADP [cytosol] + Gly-Cys [cytosol] + H+ [cytosol] + phosphate [cytosol]
   Genes: (UIG_RS07955 or UIG_RS07985) or (UIG_RS07995 or UIG_RS07945) or (UIG_RS07960 or UIG_RS07990) or UIG_RS13605 or (UIG_RS07980 or UIG_RS07965 or UIG_RS07975 or UIG_RS11405)

81. Glycerol Transport via Channel (GLYCt)
   Glycerol [cytosol] ⇌ Glycerol [extracellular space]
   Genes: UIG_RS06415

82. Glycyl-L-glutamine transport via ABC system (GLYGLNabc)
   ATP [cytosol] + Glycyl-L-glutamine [extracellular space] + H2O [cytosol] → ADP [cytosol] + Glycyl-L-glutamine [cytosol] + H+ [cytosol] + phosphate [cytosol]
   Genes: (UIG_RS07955 or UIG_RS07985) or (UIG_RS07995 or UIG_RS07945) or (UIG_RS07990 or UIG_RS07960) or UIG_RS13605 or (UIG_RS07980 or UIG_RS07965 or UIG_RS11405 or UIG_RS07975)

83. Glycyl-L-glutamate transport via ABC system (GLYGLUabc)
   ATP [cytosol] + Glycyl-L-glutamate [extracellular space] + H2O [cytosol] → ADP [cytosol] + Glycyl-L-glutamate [cytosol] + H+ [cytosol] + phosphate [cytosol]
   Genes: (UIG_RS07955 or UIG_RS07985) or (UIG_RS07945 or UIG_RS07995) or (UIG_RS07960 or UIG_RS07990) or UIG_RS13605 or (UIG_RS07965 or UIG_RS07980 or UIG_RS07975 or UIG_RS11405)

84. Transport of Glycylleucine by the Apical Pept1 Amino Acid Transporters (GLYLEUPEPT1tc)
   Glycylleucine [extracellular space] + H+ [extracellular space] → Glycylleucine [cytosol] + H+ [cytosol]
   Genes: (UIG_RS07955 or UIG_RS07985) or (UIG_RS07995 or UIG_RS07945) or (UIG_RS07960 or UIG_RS07990) or UIG_RS13605 or (UIG_RS07975 or UIG_RS11405 or UIG_RS07980 or UIG_RS07965)

85. Glycyl-L-methionine transport via ABC system (GLYMETabc)
   ATP [cytosol] + Glycyl-L-methionine [extracellular space] + H2O [cytosol] → ADP [cytosol] + Glycyl-L-methionine [cytosol] + H+ [cytosol] + phosphate [cytosol]
   Genes: (UIG_RS07955 or UIG_RS07985) or (UIG_RS07995 or UIG_RS07945) or (UIG_RS07960 or UIG_RS07990) or UIG_RS13605 or (UIG_RS07980 or UIG_RS07965 or UIG_RS07975 or UIG_RS11405)

86. Glycyl-L-phenylalanine transport via ABC system (GLYPHEabc)
   ATP [cytosol] + Glycylphenylalanine [extracellular space] + H2O [cytosol] → ADP [cytosol] + Glycylphenylalanine [cytosol] + H+ [cytosol] + phosphate [cytosol]
   Genes: (UIG_RS07955 or UIG_RS07985) or (UIG_RS07995 or UIG_RS07945) or (UIG_RS07990 or UIG_RS07960) or UIG_RS13605 or (UIG_RS07965 or UIG_RS07980 or UIG_RS11405 or UIG_RS07975)